One subsystem of BP (cumbof/muODE), a genome-scale metabolic model of an organism or community that the file does not name: 6 reactions and 3 genes.

1. glutamine racemase, EC 5.1.1.10, 5.1.1.1
   L-Glutamine <-> D-Glutamine  (cytosol)
   Genes: ABXX02000001_1_88 or ABXX02000003_1_23

2. serine racemase, EC 5.1.1.10, 5.1.1.1
   L-Serine <-> D-Serine  (cytosol)
   Genes: ABXX02000001_1_88 or ABXX02000003_1_23

3. ornithine racemase, EC 5.1.1.10, 5.1.1.1
   Ornithine <-> D-Ornithine  (cytosol)
   Genes: ABXX02000001_1_88 or ABXX02000003_1_23

4. 2-Amino-3-mercaptopropionic acid racemase, EC 5.1.1.10, 5.1.1.1
   L-Cysteine <-> D-Cysteine  (cytosol)
   Genes: ABXX02000001_1_88 or ABXX02000003_1_23

5. L-2-Aminoadipate:2-oxoglutarate aminotransferase, EC 2.6.1.39
   2-Oxoglutarate + L-2-Aminoadipate <-> L-Glutamate + 2-Oxoadipate  (cytosol)
   Genes: ABXX02000001_1_366

6. amino-acid racemase, EC 5.1.1.10, 5.1.1.1
   L-Amino acid <-> D-Amino acid  (cytosol)
   Genes: ABXX02000001_1_88 or ABXX02000003_1_23

Genes: ABXX02000001_1_88, ABXX02000003_1_23, ABXX02000001_1_366

Subsystem: L-lysine degradation V